A KEGG organism pathway
Organism: Streptococcus dysgalactiae subsp. equisimilis ATCC 12394 (Prokaryotes > Bacteria > Bacilli > Streptococcus)
Derived from the reference map by orthology, which does not show that the pathway is active here.

[Reaction sequence 1 (genes listed for only part of it)]
Step 1: D-Glucose 1-phosphate => UDP-glucose. UTP + D-Glucose 1-phosphate <=> Diphosphate + UDP-glucose (R00289, EC 2.7.7.9). Catalysed by UTP--glucose-1-phosphate uridylyltransferase: SDE12394_09855.
Step 2: UDP-glucose => Amylose. Reaction R00292. No gene is listed for this step.
Step 3: From the substrate of step 1: D-Glucose 1-phosphate => ADP-glucose. ATP + D-Glucose 1-phosphate <=> Diphosphate + ADP-glucose (R00948, EC 2.7.7.27). Catalysed by glucose-1-phosphate adenylyltransferase: SDE12394_03875.
Step 4: ADP-glucose => Amylose. ADP-glucose + Amylose <=> ADP + Amylose (R02421, EC 2.4.1.21). Catalysed by starch synthase: glgA (SDE12394_03880).
Step 5: Amylose <=> Starch (R02110, EC 2.4.1.18). Catalysed by 1,4-alpha-glucan branching enzyme: SDE12394_03860.

[Reaction sequence 2]
Step 1: Starch => D-Glucose 1-phosphate. Starch + Orthophosphate <=> Amylose + D-Glucose 1-phosphate (R02111, EC 2.4.1.1). Catalysed by glycogen phosphorylase: SDE12394_06785; 4-alpha-glucanotransferase: SDE12394_06790; pullulanase: SDE12394_03855.
Step 2: D-Glucose 1-phosphate <=> D-Glucose 6-phosphate (R08639, EC 5.4.2.2). Catalysed by phosphoglucomutase: SDE12394_05835, SDE12394_07760.

[Further reactions]
* D-Glucose => D-Glucose 6-phosphate. ATP + D-Glucose <=> ADP + D-Glucose 6-phosphate (R00299, EC 2.7.1.2). Catalysed by glucokinase: SDE12394_07910.
* alpha,alpha'-Trehalose 6-phosphate => D-Glucose + D-Glucose 6-phosphate. H2O + alpha,alpha'-Trehalose 6-phosphate <=> D-Glucose + D-Glucose 6-phosphate (R00837, EC 3.2.1.93). Catalysed by trehalose-6-phosphate hydrolase: SDE12394_10435.
* alpha,alpha-Trehalose => alpha,alpha'-Trehalose 6-phosphate. alpha,alpha-Trehalose + Protein N(pi)-phospho-L-histidine <=> alpha,alpha'-Trehalose 6-phosphate + Protein histidine (R02780, EC 2.7.1.201). Catalysed by trehalose PTS system EIIBC or EIIBCA component: SDE12394_10440.
* Cellobiose => 6-Phospho-beta-D-glucosyl-(1,4)-D-glucose. Protein N(pi)-phospho-L-histidine + Cellobiose <=> Protein histidine + 6-Phospho-beta-D-glucosyl-(1,4)-D-glucose (R11172, EC 2.7.1.205). Catalysed by cellobiose PTS system EIIA component: SDE12394_00695, SDE12394_06910; cellobiose PTS system EIIB component: SDE12394_00700, SDE12394_06915; cellobiose PTS system EIIC component: SDE12394_00705, SDE12394_06900.
* 6-Phospho-beta-D-glucosyl-(1,4)-D-glucose => D-Glucose 6-phosphate + D-Glucose. 6-Phospho-beta-D-glucosyl-(1,4)-D-glucose + H2O <=> D-Glucose + D-Glucose 6-phosphate (R00839, EC 3.2.1.86). Catalysed by 6-phospho-beta-glucosidase: SDE12394_02950, SDE12394_06930, SDE12394_08285.
* Starch <=> Dextrin + Maltose (R02112, EC 3.2.1.1, 3.2.1.133). Catalysed by alpha-amylase: SDE12394_02755, SDE12394_01520, SDE12394_01525; cyclomaltodextrinase / maltogenic alpha-amylase / neopullulanase: SDE12394_06840.
* Maltose => D-Glucose. Maltose + H2O <=> 2 D-Glucose (R00028, EC 3.2.1.20). Catalysed by alpha-glucosidase: SDE12394_09415.
* Maltose => Maltose 6'-phosphate. Protein N(pi)-phospho-L-histidine + Maltose <=> Protein histidine + Maltose 6'-phosphate (R04111, EC 2.7.1.208). Catalysed by maltose PTS system EIICB or EIICBA component: SDE12394_00950.
* Maltose 6'-phosphate => Maltose. Maltose 6'-phosphate + H2O <=> Maltose + Orthophosphate (R10486, EC 3.1.3.90). Catalysed by maltose 6'-phosphate phosphatase: SDE12394_00955.
* Maltose => D-Glucose + Amylose. Amylose + n D-Glucose <=> n Maltose (R05196, EC 2.4.1.25). Catalysed by 4-alpha-glucanotransferase: SDE12394_06790.
* Cyclomaltodextrin => Maltodextrin. Cyclomaltodextrin + H2O <=> Maltodextrin (R03122, EC 3.2.1.54). Catalysed by cyclomaltodextrinase / maltogenic alpha-amylase / neopullulanase: SDE12394_06840.
* Maltodextrin => Maltose. Maltodextrin + H2O <=> Maltose (R11262, EC 3.2.1.1, 3.2.1.133). Catalysed by alpha-amylase: SDE12394_02755, SDE12394_01520, SDE12394_01525; cyclomaltodextrinase / maltogenic alpha-amylase / neopullulanase: SDE12394_06840.
* Sucrose => D-Glucose + D-Fructose. Sucrose + H2O <=> D-Fructose + D-Glucose (R00801, EC 3.2.1.20, 3.2.1.26). Catalysed by alpha-glucosidase: SDE12394_09415; beta-fructofuranosidase: SDE12394_09280.
* D-Fructose => D-Fructose 6-phosphate. ATP + D-Fructose <=> ADP + D-Fructose 6-phosphate (R00760, EC 2.7.1.4). Catalysed by fructokinase: SDE12394_09260.
* Sucrose => Sucrose 6-phosphate. Sucrose + Protein N(pi)-phospho-L-histidine <=> Sucrose 6-phosphate + Protein histidine (R00811, EC 2.7.1.211). Catalysed by sucrose PTS system EIIBCA or EIIBC component: SDE12394_09265.
* Sucrose 6-phosphate => D-Fructose + D-Glucose 6-phosphate. Sucrose 6-phosphate + H2O <=> D-Fructose + D-Glucose 6-phosphate (R03921, EC 3.2.1.26). Catalysed by beta-fructofuranosidase: SDE12394_09280.

The pathway described above: Starch and sucrose metabolism - Streptococcus dysgalactiae subsp. equisimilis ATCC 12394
KEGG pathway sdg00500
Class: Metabolism > Carbohydrate metabolism

[Modules complete in this genome]
* Glycogen degradation, glycogen => glucose-6P (M00855)
* Glycogen biosynthesis, glucose-1P => glycogen/starch (M00854)
